# Cardiolipin Biosynthesis CL(10:0/14:1(9Z)/16:1(11Z)/26:1(9Z)) (SMP0003794, PW004592)

Organism: Saccharomyces cerevisiae
Category: Metabolite Pathway / Metabolic

## Reactions and transport
1. Hydrogen Ion + Glycerone phosphate + NADPH => NADP + Glycerol 3-phosphate
2. (2E)-Hexadecenoyl-CoA + Glycerol 3-phosphate => Coenzyme A + 1-palmitoylglycerol 3-phosphate; catalyst: Glycerol-3-phosphate O-acyltransferase (GPT2, SCT1)
3. Palmityl-CoA + 1-palmitoylglycerol 3-phosphate => Coenzyme A + PA(10:0/14:1(9Z)); catalyst: oleoyl-CoA: lysophosphatidate acyltransferase (LOA1, ALE1, TGL4, SLC1, TGL5)
4. Transport: PA(10:0/14:1(9Z)) [Endoplasmic Reticulum] => PA(10:0/14:1(9Z)) [Mitochondrial Outer Membrane]; transporter: ERMES COMPLEX (MMM1, MDM12, MDM10, MDM34)
5. Transport: PA(10:0/14:1(9Z)) [Mitochondrial Outer Membrane] => PA(10:0/14:1(9Z)) [Inner Membrane]; transporter: Ups1/Mdm35p heterodimer (UPS1, MDM35)
6. Cytidine triphosphate + PA(10:0/14:1(9Z)) + Hydrogen Ion => CDP-DG(10:0/14:1(9Z)) + Pyrophosphate; catalyst: Phosphatidate cytidylyltransferase (CDS1, TAM41); EC 2.7.7.41
7. CDP-DG(10:0/14:1(9Z)) + Glycerol 3-phosphate => Cytidine monophosphate + PGP(16:0/16:0) + Hydrogen Ion; catalyst: CDP-diacylglycerol--glycerol-3-phosphate 3-phosphatidyltransferase (PGS1); EC 2.7.8.5
8. Water + PGP(16:0/16:0) => PG(16:0/16:0) + Phosphate; catalyst: Phosphatidylglycerophosphatase GEP4, mitochondrial (GEP4); EC 3.1.3.27
9. CDP-DG(16:1(11Z)/26:1(9Z)) + PG(16:0/16:0) => Cytidine monophosphate + Hydrogen Ion + CL(10:0/14:1(9Z)/16:1(11Z)/26:1(9Z)); catalyst: Cardiolipin synthase (CMP-forming) (CRD1); EC 2.7.8.41
10. CL(10:0/14:1(9Z)/16:1(11Z)/26:1(9Z)) => CL(10:0/14:1(9Z)/16:1(11Z)/26:1(9Z)) (the change is not specified)
11. CL(10:0/14:1(9Z)/16:1(11Z)/26:1(9Z)) => 1-MLCL(0:0/16:0/16:0/16:0); catalyst: lipase Cldp1 (CENPK1137D_3078)
12. 1-MLCL(0:0/16:0/16:0/16:0) => 2-MLCL(16:0/16:0/16:0/0:0)
13. 2-MLCL(16:0/16:0/16:0/0:0) => 2-MLCL(16:0/16:0/16:0/0:0) (the change is not specified)
14. 2-MLCL(16:0/16:0/16:0/0:0) => CL(10:0/14:1(9Z)/16:1(11Z)/26:1(9Z)); catalyst: transacylase Taz1p (CENPK1137D_1833)

## Proteins
Glycerol-3-phosphate O-acyltransferase 2 (GPT2, P36148); Glycerol-3-phosphate O-acyltransferase 1 (SCT1, P32784); acyl-CoA:lyso-phospholipid acyltransferase (ALE1, Q08548); Probable 1-acyl-sn-glycerol-3-phosphate acyltransferase (SLC1, P33333); Lipase 4 (TGL4, P36165); Lysophosphatidic acid:oleoyl-CoA acyltransferase 1 (LOA1, Q06508); Lipase 5 (TGL5, Q12043); CDP-diacylglycerol--glycerol-3-phosphate 3-phosphatidyltransferase (PGS1, P25578); Phosphatidate cytidylyltransferase, mitochondrial (TAM41, P53230); Phosphatidylglycerophosphatase GEP4, mitochondrial (GEP4, P38812); Protein UPS1, mitochondrial (UPS1, Q05776); Mitochondrial distribution and morphology protein 34 (MDM34, P53083); Phosphatidate cytidylyltransferase (CDS1, P38221); Mitochondrial distribution and morphology protein 35 (MDM35, O60200); Maintenance of mitochondrial morphology protein 1 (MMM1, P41800); Mitochondrial distribution and morphology protein 10 (MDM10, P18409); Mitochondrial distribution and morphology protein 12 (MDM12, Q92328); Cardiolipin synthase (CMP-forming) (CRD1, Q07560); lipase Cldp1 (CENPK1137D_3078, N1P9W4); transacylase Taz1p (CENPK1137D_1833, N1NWI7)

## Metabolites
(2E)-Hexadecenoyl-CoA; 1-MLCL(0:0/16:0/16:0/16:0); 1-palmitoylglycerol 3-phosphate; 2-MLCL(16:0/16:0/16:0/0:0); CDP-DG(10:0/14:1(9Z)); CDP-DG(16:1(11Z)/26:1(9Z)); CL(10:0/14:1(9Z)/16:1(11Z)/26:1(9Z)); Coenzyme A; Cytidine monophosphate; Cytidine triphosphate; Glycerol 3-phosphate; Glycerone phosphate; Hydrogen Ion; NADP; NADPH; PA(10:0/14:1(9Z)); PG(16:0/16:0); PGP(16:0/16:0); Palmityl-CoA; Phosphate; Pyrophosphate; Water

## Description
The biosynthesis of cardiolipin (CL) begins in the endoplasmic reticulum. Glycerone phosphate interacts with an NADPH resulting in the release of NADP and glycerol 3-phosphate. Glycerol 3-phosphate reacts with glycerol-3-phosphate O-acyltransferase resulting in the release of 1-acyl-sn-glycerol 3-phosphate (lysophosphatidic acid or LysoPA). The resulting compound reacts with an acyl-CoA via lysophosphatidate acyltransferase, resulting in the release of a phosphatidic acid (PA or 1,2-diacyl-sn-glycerol 3-phosphate). Phosphatidic acid is transported to the mitochondrial outer membrane. Once in, it gets transported into the mitochondrial inner membrane. The phosphatidic acid reacts with cytidine triphosphate through a phosphatidate cytidyltransferase resulting in the release of a CDP-diacylglycerol (CDP-DG). The resulting compound reacts with a glycerol 3-phosphate through a CDP-diacylglycerol-glycerol-3-phosphate 3-phosphatidyltransferase resulting in the release of cytidine monophosphate and phosphatidylglycerophosphate (PGP). PGP reacts with phosphatidylglycerophosphatase GEP4 resulting in the release of phosphatidylglycerol (PG). PG reacts with a CDP-DG through a cardiolipin synthase resulting in the release of CL and cytidine monophosphate. Cardiolipin remodelling begins with the removal of an acyl chain to form 1-monolysocardiolipin (1-MLCL) via the lipase Cld1p. This is followed by the enzyme Taz1p transferring an acyl chain from a phospholipid (e.g. phosphatidylcholine) to reform cardiolipin.

## References
PMID 8196651, PMID 7961476, PMID 15210723, PMID 7476212, PMID 8789261, PMID 9169874, PMID 11544256, PMID 8196765, PMID 24374639, PMID 7608137, PMID 1332308, PMID 8972579, PMID 8203164